Cardiolipin Biosynthesis CL(i-12:0/i-16:0/17:0/a-17:0) (PW601879)

Organism: Bos taurus
Category: Metabolic
Propagated by homology from PW458002

Description
Cardiolipin (CL) is an important component of the inner mitochondrial membrane where it constitutes about 20% of the total lipid composition. It is essential for the optimal function of numerous enzymes that are involved in mitochondrial energy metabolism (Wikipedia). Cardiolipin biosynthesis occurs mainly in the mitochondria, but there also exists an alternative synthesis route for CDP-diacylglycerol that takes place in the endoplasmic reticulum. This second route may supplement this pathway. All membrane-localized enzymes are coloured dark green in the image. First, dihydroxyacetone phosphate (or glycerone phosphate) from glycolysis is used by the cytosolic enzyme glycerol-3-phosphate dehydrogenase [NAD(+)] to synthesize sn-glycerol 3-phosphate. Second, the mitochondrial outer membrane enzyme glycerol-3-phosphate acyltransferase esterifies an acyl-group to the sn-1 position of sn-glycerol 3-phosphate to form 1-acyl-sn-glycerol 3-phosphate (lysophosphatidic acid or LPA). Third, the enzyme 1-acyl-sn-glycerol-3-phosphate acyltransferase converts LPA into phosphatidic acid (PA or 1,2-diacyl-sn-glycerol 3-phosphate) by esterifying an acyl-group to the sn-2 position of the glycerol backbone. PA is then transferred to the inner mitochondrial membrane to continue cardiolipin synthesis. Fourth, magnesium-dependent phosphatidate cytidylyltransferase catalyzes the conversion of PA into CDP-diacylglycerol. Fifth, CDP-diacylglycerol--glycerol-3-phosphate 3-phosphatidyltransferase synthesizes phosphatidylglycerophosphate (PGP). Sixth, phosphatidylglycerophosphatase and protein-tyrosine phosphatase dephosphorylates PGP to form phosphatidylglycerol (PG). Last, cardiolipin synthase catalyzes the synthesis of cardiolipin by transferring a phosphatidyl group from a second CDP-diacylglycerol to PG. It requires a divalent metal cation cofactor.

Reactions among these elements
1. Dihydroxyacetone phosphate + NADH => Glycerol 3-phosphate + NAD; catalysed by Glycerol-3-phosphate dehydrogenase [NAD(+)], cytoplasmic (GPD1)
2. Isododecanoyl-CoA + Glycerol 3-phosphate => Coenzyme A + LysoPA(i-12:0/0:0); catalysed by Glycerol-3-phosphate acyltransferase
3. LysoPA(i-12:0/0:0) + Isohexadecanoyl-CoA => PA(i-12:0/i-16:0) + Coenzyme A; catalysed by 1-Acyl-sn-glycerol-3-phosphate acyltransferase epsilon
4. Cytidine triphosphate + PA(i-12:0/i-16:0) => Pyrophosphate + CDP-DG(i-12:0/i-16:0); catalysed by Phosphatidate cytidylyltransferase 2
5. CDP-DG(i-12:0/i-16:0) + Glycerol 3-phosphate => PGP(i-12:0/i-16:0) + Cytidine monophosphate; catalysed by CDP-diacylglycerol--glycerol-3-phosphate 3-phosphatidyltransferase, mitochondrial

Proteins
Glycerol-3-phosphate dehydrogenase [NAD(+)], cytoplasmic (GPD1, Q5EA88); Glycerol-3-phosphate dehydrogenase [NAD(+)], cytoplasmic (GPD1, Q2HJE6); Phosphatidate cytidylyltransferase 2 (CDS2, A0JNC1); CDP-diacylglycerol--glycerol-3-phosphate 3-phosphatidyltransferase, mitochondrial (PGS1, Q2KJ28); Glycerol-3-phosphate acyltransferase; 1-Acyl-sn-glycerol-3-phosphate acyltransferase epsilon; Phosphatidylglycerophosphatase and protein-tyrosine phosphatase 1; Cardiolipin synthase

Genes in the diagram
GPAM, AGPAT4, PTPMT1, CRLS1

Metabolites
CDP-DG(i-12:0/i-16:0); Coenzyme A; Cytidine monophosphate; Cytidine triphosphate; Dihydroxyacetone phosphate; Glycerol 3-phosphate; Hydrogen Ion; Isododecanoyl-CoA; Isohexadecanoyl-CoA; LysoPA(i-12:0/0:0); NAD; NADH; PA(i-12:0/i-16:0); PG(16:0/16:0); PGP(i-12:0/i-16:0); Phosphate; Pyrophosphate; Water